One subsystem of v4.1.2 (Halion1/dFBA-Y.lipo), a genome-scale metabolic model of Yarrowia lipolytica: 19 reactions and 15 genes.

- D-fructose 1-phosphate <=> D-glyceraldehyde + dihydroxyacetone phosphate in the cytoplasm. D-fructose 1-phosphate D-glyceraldehyde-3-phosphate-lyase (EC 4.1.2.13), encoded by YALI0E26004g. Reaction included due to orthology and bidirectional BLAST with S. cerevisiae gene, added by getModelFromHomology
- D-fructose 1,6-bisphosphate <=> dihydroxyacetone phosphate + glyceraldehyde 3-phosphate in the cytoplasm. fructose-bisphosphate aldolase (EC 4.1.2.13), encoded by YALI0E26004g. PMID 8435847. Reaction included due to orthology and bidirectional BLAST with S. cerevisiae gene, added by getModelFromHomology
- sedoheptulose 1,7-bisphosphate <=> D-erythrose 4-phosphate + dihydroxyacetone phosphate in the cytoplasm. sedoheptulose 1,7-bisphosphate D-glyceraldehyde-3-phosphate-lyase (EC 4.1.2.13), encoded by YALI0E26004g. Reaction included due to orthology and bidirectional BLAST with S. cerevisiae gene, added by getModelFromHomology
- dihydroxyacetone phosphate <=> glyceraldehyde 3-phosphate in the cytoplasm. triose-phosphate isomerase (EC 5.3.1.1), encoded by YALI0F05214g. PMID 6759603. Reaction included due to orthology and bidirectional BLAST with S. cerevisiae gene, added by getModelFromHomology
- D-glucitol + NAD => D-fructose + H+ + NADH in the cytoplasm. D-sorbitol dehydrogenase (D-fructose producing) (EC 1.1.1.14), encoded by YALI0E12463g. Reaction included due to orthology and bidirectional BLAST with S. cerevisiae gene, added by getModelFromHomology
- ATP + D-fructose => ADP + D-fructose 6-phosphate + H+ in the cytoplasm. hexokinase (D-fructose:ATP) (EC 2.7.1.1), encoded by YALI0B22308g. Reaction included due to bidirectional BLAST with S. cerevisiae gene, added by getModelFromHomology
- ATP + D-fructose 6-phosphate => ADP + beta-D-fructose 2,6-bisphosphate + H+ in the cytoplasm. 6-phosphofructo-2-kinase (EC 2.7.1.105), encoded by YALI0F27885g. Reaction included due to orthology and bidirectional BLAST with S. cerevisiae gene, added by getModelFromHomology
- beta-D-fructose 2,6-bisphosphate + H2O => D-fructose 6-phosphate + phosphate in the cytoplasm. fructose-2,6-bisphosphate 2-phosphatase (EC 3.1.3.46), encoded by YALI0E17633g. Reaction included due to orthology and bidirectional BLAST with S. cerevisiae gene, added by getModelFromHomology
- D-mannose 6-phosphate <=> D-fructose 6-phosphate in the cytoplasm. mannose-6-phosphate isomerase (EC 5.3.1.8), encoded by YALI0B18348g. Reaction included due to orthology and bidirectional BLAST with S. cerevisiae gene, added by getModelFromHomology
- ATP + D-fructose 6-phosphate => ADP + D-fructose 1,6-bisphosphate + H+ in the cytoplasm. phosphofructokinase (EC 2.7.1.11), encoded by YALI0D16357g and YALI0D16357g. PMID 3007939. Reaction included due to bidirectional BLAST with S. cerevisiae gene, added by getModelFromHomology
- D-fructose 1,6-bisphosphate + H2O => D-fructose 6-phosphate + phosphate in the cytoplasm. fructose-bisphosphatase (EC 3.1.3.11), encoded by YALI0A15972g. Reaction included due to orthology and bidirectional BLAST with S. cerevisiae gene, added by getModelFromHomology
- NADP(+) + D-mannitol <=> D-fructose + H+ + NADPH in the cytoplasm. mannitol dehydrogenase (EC 1.1.1.138), encoded by YALI0B16192g. Reaction curated by previous model reconstruction (iNL895, iYL619_PCP, etc.)
- ATP + glycerone => ADP + dihydroxyacetone phosphate + H+ in the cytoplasm. dihydroxyacetone kinase (EC 2.7.1.28, 2.7.1.29), encoded by YALI0E20691g or YALI0F09273g. Reaction included due to bidirectional BLAST with S. cerevisiae gene, added by getModelFromHomology
- ATP + D-glucose => ADP + D-glucose 6-phosphate + H+ in the cytoplasm. hexokinase (D-glucose:ATP) (EC 2.7.1.1, 2.7.1.2), encoded by YALI0B22308g or YALI0E15488g. PMID 6394965. Reaction included due to bidirectional BLAST with S. cerevisiae gene, added by getModelFromHomology
- ATP + D-mannose => ADP + D-mannose 6-phosphate + H+ in the cytoplasm. hexokinase (D-mannose:ATP) (EC 2.7.1.1), encoded by YALI0B22308g. Reaction included due to bidirectional BLAST with S. cerevisiae gene, added by getModelFromHomology
- D-mannose 1-phosphate <=> D-mannose 6-phosphate in the cytoplasm. phosphomannomutase (EC 5.4.2.8), encoded by YALI0D13112g. Reaction included due to bidirectional BLAST with S. cerevisiae gene, added by getModelFromHomology
- L-glucitol + NAD => H+ + L-sorbose + NADH in the cytoplasm. L-sorbitol dehydrogenase (L-sorbose-producing) (EC 1.1.1.14), encoded by YALI0E12463g. Reaction included due to orthology and bidirectional BLAST with S. cerevisiae gene, added by getModelFromHomology
- D-mannose 1-phosphate + GTP + H+ => diphosphate + GDP-alpha-D-mannose in the cytoplasm. mannose-1-phosphate guanylyltransferase (EC 2.7.7.13), encoded by YALI0C06490g. Reaction included due to orthology and bidirectional BLAST with S. cerevisiae gene, added by getModelFromHomology
- ATP + sedoheptulose 7-phosphate => ADP + H+ + sedoheptulose 1,7-bisphosphate in the cytoplasm. phosphofructokinase (s7p) (EC 2.7.1.11), encoded by YALI0D16357g and YALI0D16357g. Reaction included due to bidirectional BLAST with S. cerevisiae gene, added by getModelFromHomology

Genes: YALI0F27885g, YALI0E26004g, YALI0E12463g, YALI0E20691g, YALI0F09273g, YALI0E17633g, YALI0A15972g, YALI0B22308g, YALI0E15488g, YALI0C06490g, YALI0B18348g, YALI0D16357g, YALI0D13112g, YALI0F05214g, YALI0B16192g

Subsystem: Fructose and mannose metabolism